One carbon pool by folate in Dorea sp. CAG:317 (metagenomic species pangenome msp_0232)
Subsystem of Gut microbiome atlas model msp_0232, a genome-scale metabolic model of Dorea sp. CAG:317 (metagenomic species pangenome msp_0232). It holds 17 reactions.
The model file names no subsystems; reactions are grouped by the subsystem or pathway that their identifiers have in BiGG, VMH, KEGG or MetaCyc, so a group may be only a fragment of its pathway.

1. 5,6,7,8-Tetrahydrofolate:NAD+ oxidoreductase (rxn00684), EC 1.5.1.3
   NADH + H+ + Dihydrofolate => NAD + Tetrahydrofolate  (cytosol)

2. Formate:tetrahydrofolate ligase (ADP-forming) (rxn00690), EC 3.5.4.9, 6.3.4.3
   ATP + Formate + Tetrahydrofolate => ADP + Phosphate + 10-Formyltetrahydrofolate  (cytosol)

3. 5,10-Methenyltetrahydrofolate 5-hydrolase(decyclizing) (rxn01211), EC 3.5.4.9, 6.3.4.3
   H2O + 5-10-Methenyltetrahydrofolate <=> H+ + 10-Formyltetrahydrofolate  (cytosol)

4. 10-Formyltetrahydrofolate:L-methionyl-tRNA N-formyltransferase (rxn06538), EC 2.1.2.9
   10-Formyltetrahydrofolate + L-Methionyl-tRNA => H+ + Tetrahydrofolate + N-Formylmethionyl-tRNA  (cytosol)

5. dihydrofolate reductase (rxn12649), EC 1.5.1.3
   2 NADP + Tetrahydrofolate => 2 NADPH + 2 H+ + Folate  (cytosol)

6. 5,6,7,8-Tetrahydrofolate:NAD+ oxidoreductase (rxn14120), EC 1.5.1.3
   2 NAD + Tetrahydrofolate <=> 2 NADH + 2 H+ + Folate  (cytosol)

7. 5,6,7,8-Tetrahydrofolate:NADP+ oxidoreductase (rxn00686), EC 1.5.1.3
   NADPH + H+ + Dihydrofolate => NADP + Tetrahydrofolate  (cytosol)

8. 5,10-methylenetetrahydrofolate:NADP+ oxidoreductase (rxn00907), EC 1.5.1.5
   NADP + 5-10-Methylenetetrahydrofolate <=> NADPH + 5-10-Methenyltetrahydrofolate  (cytosol)

9. S-Aminomethyldihydrolipoylprotein:(6S)-tetrahydrofolate (rxn01652), EC 2.1.2.10
   H2O + 5-10-Methenyltetrahydrofolate <=> H+ + 5-Formyltetrahydrofolate  (cytosol)

10. 5-Formyltetrahydrofolate cyclo-ligase (ADP-forming) (rxn01653), EC 6.3.3.2
   ATP + 5-Formyltetrahydrofolate => ADP + Phosphate + 5-10-Methenyltetrahydrofolate  (cytosol)

11. rxn03005, EC 2.1.2.2
   H2O + 5-10-Methenyltetrahydrofolate + GAR => 2 H+ + Tetrahydrofolate + N-Formyl-GAR  (cytosol)

12. 5-Formyltetrahydrofolate:L-glutamate N-formiminotransferase (rxn02283), EC 2.1.2.5
   L-Glutamate + 5-Formyltetrahydrofolate => H+ + Tetrahydrofolate + N-Formyl-L-glutamate  (cytosol)

13. 5-methyltetrahydrofolate:NADP+ oxidoreductase (rxn00910), EC 1.5.1.20, 1.7.99.5
   NADPH + H+ + 5-10-Methylenetetrahydrofolate => NADP + 5-Methyltetrahydrofolate  (cytosol)

14. Dihydrofolate:NAD+ oxidoreductase (rxn01601), EC 1.5.1.3
   NAD + Dihydrofolate => NADH + H+ + Folate  (cytosol)

15. Dihydrofolate:NADP+ oxidoreductase (rxn01602), EC 1.5.1.3
   NADP + Dihydrofolate => NADPH + H+ + Folate  (cytosol)

16. 5-Formiminotetrahydrofolate ammonia-lyase (cyclizing) (rxn01654), EC 4.3.1.4
   2 H+ + 5-Formiminotetrahydrofolate => NH3 + 5-10-Methenyltetrahydrofolate  (cytosol)

17. 5-methyltetrahydrofolate:NAD+ oxidoreductase (rxn04954), EC 1.5.1.20
   NADH + H+ + 5-10-Methylenetetrahydrofolate => NAD + 5-Methyltetrahydrofolate  (cytosol)